L-arginine biosynthesis I (via L-ornithine) in an organism or community that the file does not name
Subsystem of output_pathwaytools_HS (PaulineGHG/aucomana), a genome-scale metabolic model of an organism or community that the file does not name. It holds 4 reactions and 6 genes.

1. carbamoyl-phosphate synthase (CARBPSYN-RXN)
   2 ATP + hydrogencarbonate + L-glutamine + H2O => L-glutamate + carbamoyl phosphate + 2 ADP + phosphate + 2 H+  (cytosol)
   Genes: (CP000802_1_0035) or (CP000802_1_0036)

2. ornithine carbamoyltransferase (ORNCARBAMTRANSFER-RXN)
   L-ornithine + carbamoyl phosphate <=> H+ + L-citrulline + phosphate  (cytosol)
   Genes: CP000802_1_4509

3. argininosuccinate synthase (ARGSUCCINSYN-RXN)
   L-aspartate + ATP + L-citrulline => H+ + L-arginino-succinate + diphosphate + AMP  (cytosol)
   Genes: CP000802_1_3366

4. argininosuccinate lyase (ARGSUCCINLYA-RXN)
   L-arginino-succinate <=> fumarate + L-arginine  (cytosol)
   Genes: (CP000802_1_4193) or (CP000802_1_4263)